Cardiolipin Biosynthesis CL(22:5(7Z,10Z,13Z,16Z,19Z)/18:4(6Z,9Z,12Z,15Z)/18:4(6Z,9Z,12Z,15Z)/18:1(9Z)) (SMP0244914)

Organism: Homo sapiens
Category: Metabolite Pathway / Metabolic

Description:
Cardiolipin (CL) is an important component of the inner mitochondrial membrane where it constitutes about 20% of the total lipid composition. It is essential for the optimal function of numerous enzymes that are involved in mitochondrial energy metabolism (Wikipedia). Cardiolipin biosynthesis occurs mainly in the mitochondria, but there also exists an alternative synthesis route for CDP-diacylglycerol that takes place in the endoplasmic reticulum. This second route may supplement this pathway. All membrane-localized enzymes are coloured dark green in the image. First, dihydroxyacetone phosphate (or glycerone phosphate) from glycolysis is used by the cytosolic enzyme glycerol-3-phosphate dehydrogenase [NAD(+)] to synthesize sn-glycerol 3-phosphate. Second, the mitochondrial outer membrane enzyme glycerol-3-phosphate acyltransferase esterifies an acyl-group to the sn-1 position of sn-glycerol 3-phosphate to form 1-acyl-sn-glycerol 3-phosphate (lysophosphatidic acid or LPA). Third, the enzyme 1-acyl-sn-glycerol-3-phosphate acyltransferase converts LPA into phosphatidic acid (PA or 1,2-diacyl-sn-glycerol 3-phosphate) by esterifying an acyl-group to the sn-2 position of the glycerol backbone. PA is then transferred to the inner mitochondrial membrane to continue cardiolipin synthesis. Fourth, magnesium-dependent phosphatidate cytidylyltransferase catalyzes the conversion of PA into CDP-diacylglycerol. Fifth, CDP-diacylglycerol--glycerol-3-phosphate 3-phosphatidyltransferase synthesizes phosphatidylglycerophosphate (PGP). Sixth, phosphatidylglycerophosphatase and protein-tyrosine phosphatase dephosphorylates PGP to form phosphatidylglycerol (PG). Last, cardiolipin synthase catalyzes the synthesis of cardiolipin by transferring a phosphatidyl group from a second CDP-diacylglycerol to PG. It requires a divalent metal cation cofactor.

Proteins:
Glycerol-3-phosphate dehydrogenase [NAD(+)], cytoplasmic (GPD1, P21695); 1-Acyl-sn-glycerol-3-phosphate acyltransferase epsilon (AGPAT5, Q9NUQ2); Phosphatidate cytidylyltransferase 2 (CDS2, O95674); CDP-diacylglycerol--glycerol-3-phosphate 3-phosphatidyltransferase, mitochondrial (PGS1, Q32NB8); Phosphatidylglycerophosphatase and protein-tyrosine phosphatase 1 (PTPMT1, Q8WUK0); Cardiolipin synthase (CRLS1, Q9UJA2); Glycerol-3-phosphate acyltransferase

Genes in the diagram:
GPAM

Metabolites:
Clupanodonoyl-CoA; Coenzyme A; Cytidine monophosphate; Cytidine triphosphate; Dihydroxyacetone phosphate; Glycerol 3-phosphate; Hydrogen Ion; LysoPA(22:5(7Z,10Z,13Z,16Z,19Z)/0:0); NAD; NADH; PA(22:5(7Z,10Z,13Z,16Z,19Z)/18:4(6Z,9Z,12Z,15Z)); PG(16:0/16:0); Phosphate; Pyrophosphate; Stearidonoyl-CoA; Water

Reactions among these elements:
1. Dihydroxyacetone phosphate + NADH => Glycerol 3-phosphate + NAD; catalysed by Glycerol-3-phosphate dehydrogenase [NAD(+)], cytoplasmic (GPD1)
2. Clupanodonoyl-CoA + Glycerol 3-phosphate => Coenzyme A + LysoPA(22:5(7Z,10Z,13Z,16Z,19Z)/0:0); catalysed by Glycerol-3-phosphate acyltransferase (GPAM)

References:
PMID 16678169, PMID 21173190, PMID 22409430, PMID 18238778, PMID 24549054, PMID 7772607, PMID 14702039, PMID 17974005